tRNA charging in Escherichia coli str. K-12 substr. MG1655
Subsystem of ecoli_cf_base (nlarusstone/cf_fba), a genome-scale metabolic model of Escherichia coli str. K-12 substr. MG1655. It holds 22 reactions and 24 genes.
The model file names no subsystems; reactions are grouped by the subsystem or pathway that their identifiers have in BiGG, VMH, KEGG or MetaCyc, so a group may be only a fragment of its pathway.

1. Alanyl-tRNA synthetase, EC 6.1.1.7
   L-Alanine + ATP + tRNA(Ala) => L-Alanyl-tRNA(Ala) + AMP + Diphosphate  (cytoplasm)
   Genes: alaS [b2697]

2. Arginyl-tRNA synthetase, EC 6.1.1.19
   L-Arginine + ATP + tRNA(Arg) => AMP + L-Arginyl-tRNA(Arg) + Diphosphate  (cytoplasm)
   Genes: argS [b1876]

3. Asparaginyl-tRNA synthetase, EC 6.1.1.22
   L-Asparagine + ATP + tRNA(Asn) => AMP + L-Asparaginyl-tRNA(Asn) + Diphosphate  (cytoplasm)
   Genes: asnS [b0930]

4. Aspartyl-tRNA synthetase, EC 6.1.1.12, 6.1.1.23
   L-Aspartate + ATP + tRNA(Asp) => AMP + L-Aspartyl-tRNA(Asp) + Diphosphate  (cytoplasm)
   Genes: aspS [b1866]

5. Cysteinyl-tRNA synthetase, EC 6.1.1.15, 6.1.1.16
   ATP + L-Cysteine + tRNA(Cys) => AMP + L-Cysteinyl-tRNA(Cys) + Diphosphate  (cytoplasm)
   Genes: cysS [b0526]

6. Glutaminyl-tRNA synthetase, EC 6.1.1.18
   ATP + L-Glutamine + tRNA(Gln) => AMP + L-Glutaminyl-tRNA(Gln) + Diphosphate  (cytoplasm)
   Genes: glnS [b0680]

7. Glycyl-tRNA synthetase, EC 6.1.1.14
   ATP + Glycine + tRNA(Gly) => AMP + Glycyl-tRNA(Gly) + Diphosphate  (cytoplasm)
   Genes: glyS [b3559] and glyQ [b3560]

8. Histidyl-tRNA synthetase, EC 6.1.1.21
   ATP + L-Histidine + tRNA(His) => AMP + L-Histidyl-tRNA(His) + Diphosphate  (cytoplasm)
   Genes: hisS [b2514]

9. Isoleucyl-tRNA synthetase, EC 6.1.1.5
   ATP + L-Isoleucine + tRNA(Ile) => AMP + L-Isoleucyl-tRNA(Ile) + Diphosphate  (cytoplasm)
   Genes: ileS [b0026]

10. Leucyl-tRNA synthetase, EC 6.1.1.4
   ATP + L-Leucine + tRNA(Leu) => AMP + L-Leucyl-tRNA(Leu) + Diphosphate  (cytoplasm)
   Genes: leuS [b0642]

11. Lysyl-tRNA synthetase, EC 6.1.1.6
   ATP + L-Lysine + tRNA(Lys) => AMP + L-Lysine-tRNA (Lys) + Diphosphate  (cytoplasm)
   Genes: lysU [b4129] or lysS [b2890]

12. Methionyl-tRNA synthetase, EC 6.1.1.10
   ATP + L-Methionine + tRNA(Met) => AMP + L-Methionyl-tRNA (Met) + Diphosphate  (cytoplasm)
   Genes: metG [b2114]

13. Methionyl-tRNA formyltransferase, EC 2.1.2.9
   10-Formyltetrahydrofolate + L-Methionyl-tRNA (Met) => N-Formylmethionyl-tRNA + H+ + 5,6,7,8-Tetrahydrofolate  (cytoplasm)
   Genes: fmt [b3288]

14. Phenylalanyl-tRNA synthetase, EC 6.1.1.20
   ATP + L-Phenylalanine + tRNA(Phe) => AMP + L-Phenylalanyl-tRNA(Phe) + Diphosphate  (cytoplasm)
   Genes: pheT [b1713] and pheS [b1714]

15. Prolyl-tRNA synthetase, EC 6.1.1.15
   ATP + L-Proline + tRNA(Pro) => AMP + Diphosphate + L-Prolyl-tRNA(Pro)  (cytoplasm)
   Genes: proS [b0194]

16. Seryl-tRNA synthetase, EC 6.1.1.11
   ATP + L-Serine + tRNA(Ser) => AMP + Diphosphate + L-Seryl-tRNA(Ser)  (cytoplasm)
   Genes: serS [b0893]

17. Seryl-tRNA synthetase (selenocystein), EC 6.1.1.11
   ATP + L-Serine + tRNA(SeCys) => AMP + Diphosphate + L-Seryl-tRNA(Sec)  (cytoplasm)
   Genes: serS [b0893]

18. selenocysteine synthase, EC 2.9.1.1
   Selenophosphate + L-Seryl-tRNA(Sec) => H+ + Phosphate + L-Selenocysteinyl-tRNA(Sec)  (cytoplasm)
   Genes: selA [b3591]

19. Threonyl-tRNA synthetase, EC 6.1.1.3
   ATP + L-Threonine + tRNA(Thr) => AMP + Diphosphate + L-Threonyl-tRNA(Thr)  (cytoplasm)
   Genes: thrS [b1719]

20. Tryptophanyl-tRNA synthetase, EC 6.1.1.2
   ATP + tRNA(Trp) + L-Tryptophan => AMP + Diphosphate + L-Tryptophanyl-tRNA(Trp)  (cytoplasm)
   Genes: trpS [b3384]

21. tyrosyl-tRNA synthetase, EC 6.1.1.1
   ATP + tRNA(Tyr) + L-Tyrosine => AMP + Diphosphate + L-Tyrosyl-tRNA(Tyr)  (cytoplasm)
   Genes: tyrS [b1637]

22. Valyl-tRNA synthetase, EC 6.1.1.9
   ATP + tRNA(Val) + L-Valine => AMP + Diphosphate + L-Valyl-tRNA(Val)  (cytoplasm)
   Genes: valS [b4258]

Genes: alaS, argS, asnS, aspS, cysS, fmt, glnS, glyS, glyQ, hisS, ileS, leuS, lysU, lysS, metG, pheT, pheS, proS, selA, serS, thrS, trpS, tyrS, valS